1359159.3 (emmamglass/Bacterial_Pathogens_GENRE_Database): Ubiquinone and other terpenoid-quinone biosynthesis
Organism: Anaplasma phagocytophilum str. HGE2
16 reactions and 10 genes.
The model file names no subsystems; reactions are grouped by the subsystem or pathway that their identifiers have in BiGG, VMH, KEGG or MetaCyc, so a group may be only a fragment of its pathway.
Gene identifiers with a prefix, such as aph:APH_0660, appear to be sequence matches in KEGG and can belong to other species.

1. Tyrosine Transaminase, EC 2.6.1.1, 2.6.1.5, 2.6.1.57
   L-Tyrosine + 2-Oxoglutarate <-> p-hydroxyphenylpyruvate + L-Glutamate  (cytosol)
   Genes: aph:APH_0660

2. S-Adenosyl-L-Methione:Demethylmenaquinone Methyltransferase, EC 2.1.1.163
   2dmmq7 + S-Adenosyl-L-methionine <-> mql7 + S-Adenosyl-homocysteine + H+  (cytosol)
   Genes: aph:APH_1075

3. R08774, EC 2.1.1.201
   2-Polyprenyl-6-methoxy-1,4-benzoquinone + S-Adenosyl-L-methionine <-> 2-Polyprenyl-3-methyl-6-methoxy-1,4-benzoquinone + S-Adenosyl-homocysteine + H+  (cytosol)
   Genes: aph:APH_1075

4. S-adenosyl-L-methione:demethylmenaquinol methyltransferase, EC 2.1.1.163
   Demethylmenaquinol + S-Adenosyl-L-methionine <-> Menaquinol + S-Adenosyl-homocysteine + H+  (cytosol)
   Genes: aph:APH_1075

5. R05614, EC 2.1.1.64
   2-Octaprenyl-3-methyl-5-hydroxy-6-methoxy-1,4-benzoquinone + S-Adenosyl-L-methionine <-> Ubiquinone-8 + S-Adenosyl-homocysteine + 3 H+  (cytosol)
   Genes: aph:APH_0606 or srd:SD10_10950

6. S-Adenosyl-L-Methionine:3-(All-Trans-Octaprenyl)Benzene-1,2-Diol 2-O-Methyltransferase, EC 2.1.1.222
   2-Octaprenyl-6-hydroxyphenol + S-Adenosyl-L-methionine <-> 2-Octaprenyl-6-methoxyphenol + S-Adenosyl-homocysteine + H+  (cytosol)
   Genes: aph:APH_0606 or srd:SD10_10950

7. S-Adenosyl-L-Methionine:3-Polyprenylcatechol 1-O-Methyltransferase;, EC 2.1.1.-, 2.1.1.222
   3-Polyprenylcatechol + S-Adenosyl-L-methionine <-> S-Adenosyl-homocysteine + H+ + 2-Polyprenyl-6-methoxyphenol  (cytosol)
   Genes: aph:APH_0606 or srd:SD10_10950

8. R08781, EC 2.1.1.114, 2.1.1.64
   S-Adenosyl-L-methionine + 2-Polyprenyl-3-methyl-5-hydroxy-6-methoxy-1,4-benzoquinone <-> S-Adenosyl-homocysteine + Q  (cytosol)
   Genes: aph:APH_0606 or srd:SD10_10950

9. R08773, EC 1.14.13.-
   2-Polyprenyl-6-methoxyphenol + O2 <-> 2-Polyprenyl-6-methoxy-1,4-benzoquinone + H2O  (cytosol)
   Genes: aph:APH_0009

10. R08775, EC 1.14.13.-
   NADPH + O2 + 2-Polyprenyl-3-methyl-6-methoxy-1,4-benzoquinone <-> 2-Polyprenyl-3-methyl-5-hydroxy-6-methoxy-1,4-benzoquinone + H2O + NADP  (cytosol)
   Genes: apy:YYU_04155

11. rxn03397_c, EC 2.1.1.201
   2-Octaprenyl-6-methoxy-1,4-benzoquinone + S-Adenosyl-L-methionine -> 2-Octaprenyl-3-methyl-6-methoxy-1,4-benzoquinone + S-Adenosyl-homocysteine + H+  (cytosol)
   Genes: aph:APH_1075

12. rxn04674, EC 2.1.1.163
   Demethylphylloquinone + S-Adenosyl-L-methionine -> Vitamin K1 + S-Adenosyl-homocysteine + H+  (cytosol)
   Genes: aph:APH_1075

13. 5-Enolpyruvoyl-6-Hydroxy-2-Succinylcyclohex-3-Ene-1-Carboxylate Pyruvate-Lyase [(1R,6R)-6-Hydroxy-2-Succinylcyclohexa-2,4-Diene-1-Carboxylate-Forming], EC 4.2.99.20
   2-Succinyl-5-enolpyruvyl-6-hydroxy-3-cyclohexene-1-carboxylate -> SHCHC + Pyruvate  (cytosol)
   Genes: meku:HUW50_02925

14. 4-hydroxy-3-polyprenylbenzoate carboxy-lyase, EC 4.1.1.-
   2-Polyprenylphenol + CO2 <-> 4-Hydroxy-3-polyprenylbenzoate + H+  (cytosol)
   Genes: apd:YYY_06375 or aph:APH_0749

15. Polyisopentenylpyrolinate:4-hydroxybenzoate nonaprenyltransferase, EC 2.5.1.-, 2.5.1.39
   Polyprenyl diphosphate + 4-Hydroxybenzoate <-> PPi + H+ + 4-Hydroxy-3-polyprenylbenzoate  (cytosol)
   Genes: aph:APH_0310

16. All-Trans-Octaprenyl-Diphosphate:4-Hydroxybenzoate 3-Octaprenyltransferase, EC 2.5.1.-, 2.5.1.39
   4-Hydroxybenzoate + Farnesylfarnesylgeraniol -> PPi + H+ + 3-Octaprenyl-4-hydroxybenzoate  (cytosol)
   Genes: aph:APH_0310